Benzoate degradation in Serratia liquefaciens
Subsystem of Serratia_liquefaciens_S38_bc38__testmultiplegenomes_RAST_fbamodel_SEED_model (TheMEMOLab/SalmonMicrobialGenomeAtlas_SMGA), a genome-scale metabolic model of Serratia liquefaciens. It holds 3 reactions and 4 genes.
The model file names no subsystems; reactions are grouped by the subsystem or pathway that their identifiers have in BiGG, VMH, KEGG or MetaCyc, so a group may be only a fragment of its pathway.

- NADPH + H+ + Acetoacetyl-CoA => NADP + (S)-3-Hydroxybutyryl-CoA in the cytosol_0. (S)-3-Hydroxybutanoyl-CoA:NADP+ oxidoreductase (EC 1.1.1.157), encoded by Serratia_liquefaciens_S38_bc38__testmultiplegenomes.RAST.CDS.1133 or Serratia_liquefaciens_S38_bc38__testmultiplegenomes.RAST.CDS.4896.
- O2 + Catechol => H+ + 2-Hydroxymuconic semialdehyde in the cytosol_0. Catechol:oxygen 2,3-oxidoreductase(decyclizing) (EC 1.13.11.2), encoded by Serratia_liquefaciens_S38_bc38__testmultiplegenomes.RAST.CDS.2442.
- H+ + 4-Carboxymuconolactone => CO2 + 3-oxoadipate-enol-lactone in the cytosol_0. 4-Carboxymuconolactone carboxy-lyase (EC 4.1.1.44), encoded by Serratia_liquefaciens_S38_bc38__testmultiplegenomes.RAST.CDS.1548.

Genes: Serratia_liquefaciens_S38_bc38__testmultiplegenomes.RAST.CDS.1133, Serratia_liquefaciens_S38_bc38__testmultiplegenomes.RAST.CDS.4896, Serratia_liquefaciens_S38_bc38__testmultiplegenomes.RAST.CDS.2442, Serratia_liquefaciens_S38_bc38__testmultiplegenomes.RAST.CDS.1548